One subsystem of AGORA2 Lactococcus garvieae LG9, a genome-scale metabolic model of Lactococcus garvieae LG9, version 2.01: 4 reactions and 3 genes.
Reactions are grouped by the subsystem they have in other AGORA2 strains.

1. Chloramphenicol Microbiota nitroreduction
   Chloramphenicol + H+ + NADPH <=> H2O + NADP+ + Nitrosochloramphenicol  (cytoplasm)
   Genes: 1091039.4.1974.peg or 1091039.4.204.peg

2. Clonazepam Microbiota nitroreduction
   Clonazepam + 3 H+ + 3 NADPH <=> 7-Aminoclonazepam + 2 H2O + 3 NADP+  (cytoplasm)
   Genes: 1091039.4.1974.peg or 1091039.4.204.peg

3. Cytidine Deaminase (Gemcitabine)
   Gemcitabine + H2O + H+ => 2,2-Difluorodeoxyuridine + Ammonium  (cytoplasm)
   Genes: 1091039.4.1741.peg

4. Nitrazepam Microbiota nitroreduction
   3 H+ + 3 NADPH + Nitrazepam, Benzalin, Neozepam <=> 7-Amino Nitrozepam + 2 H2O + 3 NADP+  (cytoplasm)
   Genes: 1091039.4.1974.peg or 1091039.4.204.peg

Genes: 1091039.4.1974.peg, 1091039.4.204.peg, 1091039.4.1741.peg

Subsystem: Drug metabolism